Drug metabolism - other enzymes in Helcococcus kunzii
Subsystem of 40091.23 (emmamglass/PATHGENN), a genome-scale metabolic model of Helcococcus kunzii. It holds 8 reactions and 12 genes.
The model file names no subsystems; reactions are grouped by the subsystem or pathway that their identifiers have in BiGG, VMH, KEGG or MetaCyc, so a group may be only a fragment of its pathway.
The model names genes by KEGG entries, such as ttm:Tthe_0360. These are probably homologs, not this organism's own genes.

- PRPP + 6-Methylmercaptopurine ⇌ 6-Methylthioinosine-5'-monophosphate + PPi + H+ in the cytosol. 6-Methylthiopurine 5'-Monophosphate Ribonucleotide:Diphosphate Phospho-D-Ribosyltransferase (EC 2.4.2.8), encoded by ttm:Tthe_0360 or aoe:Clos_2015.
- Mercaptopurine + PRPP ⇌ 6-Thioinosine 5'-monophosphate + PPi + H+ in the cytosol. 6-Thioinosine 5'-Monophosphate:Diphosphate Phospho-D-Ribosyltransferase (EC 2.4.2.8), encoded by ttm:Tthe_0360 or aoe:Clos_2015.
- H2O + NAD + 6-Thioinosine 5'-monophosphate ⇌ 6-Thioxanthine 5'-monophosphate + NADH + H+ in the cytosol. 6-thioinosine 5'-monophosphate:NAD+ oxidoreductase (EC 1.1.1.205), encoded by add:HUW48_04300 or halp:DOS48_04445 or blq:L21SP5_02853 or mla:Mlab_1382 or pxv:FXF36_05875 or bcel:BcellWH2_01895.
- L-Glutamine + 6-Thioxanthine 5'-monophosphate + H2O + ATP ⇌ L-Glutamate + 6-Thioguanosine monophosphate + PPi + AMP + 3 H+ in the cytosol. 6-Thioxanthine 5'-Monophosphate:L-Glutamine Amido-Ligase (Amp-Forming) (EC 6.3.5.2), encoded by cct:CC1_31900.
- Thioguanine + PRPP ⇌ 6-Thioguanosine monophosphate + PPi + H+ in the cytosol. 6-Thioguanosine Monophosphate:Diphosphate Phospho-D-Ribosyltransferase (EC 2.4.2.8), encoded by ttm:Tthe_0360 or aoe:Clos_2015.
- 5'-Deoxy-5-fluorocytidine + H2O + H+ ⇌ Doxifluridine + NH3 in the cytosol. 5'-deoxy-5-fluorocytidine aminohydrolase (EC 3.5.4.5), encoded by era:ERE_04880.
- 5-Fluorouridine + ATP ⇌ 5-Fluorouridine monophosphate + ADP + H+ in the cytosol. ATP:5-fluorouridine 5'-phosphotransferase (EC 2.7.1.48), encoded by bpb:bpr_I0532.
- Floxuridine + ATP ⇌ 5-Fluorodeoxyuridine monophosphate + ADP + H+ in the cytosol. ATP:5-fluorodeoxyuridine 5'-phosphotransferase (EC 2.7.1.21), encoded by cck:Ccar_21655.